One subsystem of output_orthofinder_from_IAI1 (PaulineGHG/aucomana), a genome-scale metabolic model of an organism or community that the file does not name: 4 reactions and 4 genes.

1. 2-isopropylmalate synthase
   3-methyl-2-oxobutanoate + H2O + acetyl-CoA → H+ + (2S)-2-isopropylmalate + CoA  (cytosol)
   Genes: UTI89_C0081

2. 3-isopropylmalate dehydratase
   2-isopropylmaleate + H2O ⇌ (2S)-2-isopropylmalate  (cytosol)
   Genes: (UTI89_C0079) or (UTI89_C0078)

3. 3-isopropylmalate dehydrogenase
   (2R,3S)-3-isopropylmalate + NAD+ → (2S)-2-isopropyl-3-oxosuccinate + NADH + H+  (cytosol)
   Genes: UTI89_C0080

4. 3-isopropylmalate dehydratase
   (2R,3S)-3-isopropylmalate ⇌ 2-isopropylmaleate + H2O  (cytosol)
   Genes: (UTI89_C0079) or (UTI89_C0078)

Subsystem: 3-methylbutanol biosynthesis (engineered)